Nitrogen metabolism in an organism or community that the file does not name
Subsystem of SRR9274793.asm1 (Gibbons-Lab/2021_microbiome_course_data), a genome-scale metabolic model of an organism or community that the file does not name. It holds 6 reactions and 3 genes.
The model file names no subsystems; reactions are grouped by the subsystem or pathway that their identifiers have in BiGG, VMH, KEGG or MetaCyc, so a group may be only a fragment of its pathway.

1. Allantoinase (ALLTN), EC 3.5.2.5
   Allantoin + H2O → Allantoate + H+  (cytosol)

2. Carboxylic acid dissociation (H2CO3D)
   CO2 + H2O ⇌ Carbonic acid  (cytosol)
   Genes: k141_219_50

3. Nitrite Reductase (Ubiquinole-8, periplasm) (NTRIR3pp)
   2 H+ [periplasm] + Nitrite [periplasm] + 3 Ubiquinol-8 [cytosol] → 2 H2O [periplasm] + Ammonium [periplasm] + 3 Ubiquinone-8 [cytosol]

4. Ureidoglycolate hydrolase (UGLYCH), EC 3.5.1.116, 3.5.3.19
   H2O + 2 H+ + (-)-Ureidoglycolate → CO2 + Glyoxylate + 2 Ammonium  (cytosol)

5. Glutamate dehydrogenase (NAD) (GDH1), EC 1.4.1.2, 1.4.1.3, 1.4.1.4
   L-Glutamate + H2O + NAD+ ⇌ 2-Oxoglutarate + 2 H+ + NADH + Ammonia  (cytosol)
   Genes: k141_26_72

6. L-glutamate ferredoxin oxidoreductase (GLMS_syn), EC 1.4.7.1
   2-Oxoglutarate + 2 Reduced ferredoxin + L-Glutamine + 2 H+ → 2 Oxidized ferredoxin + 2 L-Glutamate  (cytosol)
   Genes: k141_114_18

Genes: k141_26_72, k141_114_18, k141_219_50